Glycolysis / Gluconeogenesis in an organism or community that the file does not name
Subsystem of FSW8-bin-3_model_KBase_model (celawson87/reverseEcology), a genome-scale metabolic model of an organism or community that the file does not name. It holds 16 reactions and 24 genes.
The model file names no subsystems; reactions are grouped by the subsystem or pathway that their identifiers have in BiGG, VMH, KEGG or MetaCyc, so a group may be only a fragment of its pathway.

reaction | equation | compartment | EC | gene rule | PMID
ATP pyruvate 2 O phosphotransferase | ATP + Pyruvate <-> ADP + Phosphoenolpyruvate + H+ | cytosol_0 | 2.7.1.40 | FSW8-bin-3.genome.CDS.2940 | -
2 phospho D glycerate hydro lyase phosphoenolpyruvate forming | 2-Phospho-D-glycerate <-> H2O + Phosphoenolpyruvate | cytosol_0 | 4.2.1.11 | ((FSW8-bin-3.genome.CDS.2902 or FSW8-bin-3.genome.CDS.2903)) or ((FSW8-bin-3.genome.CDS.2205)) | -
ATP beta D glucose 6 phosphotransferase | ATP + beta-D-Glucose <-> ADP + H+ + beta-D-Glucose 6-phosphate | cytosol_0 | 2.7.1.1, 2.7.1.2 | FSW8-bin-3.genome.CDS.2389 | -
beta-D-Glucose 6-phosphate ketol-isomerase | beta-D-Glucose 6-phosphate <-> D-fructose-6-phosphate | cytosol_0 | 5.3.1.9 | FSW8-bin-3.genome.CDS.2721 | -
alpha-D-Glucose 6-phosphate ketol-isomerase | D-glucose-6-phosphate <-> beta-D-Glucose 6-phosphate | cytosol_0 | 5.1.3.15, 5.3.1.9 | FSW8-bin-3.genome.CDS.2721 | -
2-Phospho-D-glycerate 2,3-phosphomutase | 2-Phospho-D-glycerate <-> 3-Phosphoglycerate | cytosol_0 | 5.4.2.1, 5.4.2.11, 5.4.2.12 | FSW8-bin-3.genome.CDS.3104 | -
ATP:3-phospho-D-glycerate 1-phosphotransferase | ATP + 3-Phosphoglycerate <-> ADP + 1,3-Bisphospho-D-glycerate | cytosol_0 | 2.7.2.3 | FSW8-bin-3.genome.CDS.2725 | -
D-Glyceraldehyde-3-phosphate:NAD+ oxidoreductase(phosphorylating) | NAD + Phosphate + Glyceraldehyde3-phosphate <-> NADH + H+ + 1,3-Bisphospho-D-glycerate | cytosol_0 | 1.2.1.12, 1.2.1.59 | FSW8-bin-3.genome.CDS.2726 | -
3 phospho D glycerate 1 2 phosphomutase | H+ + 1,3-Bisphospho-D-glycerate <-> DPG | cytosol_0 | 5.4.2.1, 5.4.2.4 | FSW8-bin-3.genome.CDS.2764 | -
D-Glyceraldehyde-3-phosphate:NADP+ oxidoreductase(phosphorylating) | NADPH + H+ + 1,3-Bisphospho-D-glycerate -> NADP + Phosphate + Glyceraldehyde3-phosphate | cytosol_0 | 1.2.1.13, 1.2.1.59 | FSW8-bin-3.genome.CDS.1744 | -
D glyceraldehyde 3 phosphate aldose ketose isomerase | Glyceraldehyde3-phosphate <-> Glycerone-phosphate | cytosol_0 | 5.3.1.1 | FSW8-bin-3.genome.CDS.2724 | -
Ethanol:NAD+ oxidoreductase | NAD + Ethanol <-> NADH + H+ + Acetaldehyde | cytosol_0 | 1.1.1.1, 1.1.1.71 | ((FSW8-bin-3.genome.CDS.2110 or FSW8-bin-3.genome.CDS.2238 or FSW8-bin-3.genome.CDS.2301)) or ((FSW8-bin-3.genome.CDS.2238 or FSW8-bin-3.genome.CDS.2301 or FSW8-bin-3.genome.CDS.2110)) | -
Acetaldehyde:NAD+ oxidoreductase | H2O + NAD + Acetaldehyde -> NADH + Acetate + 2 H+ | cytosol_0 | 1.2.1.3, 1.2.1.5 | FSW8-bin-3.genome.CDS.2627 | -
Acetate:CoA ligase (AMP-forming) | ATP + CoA + Acetate <-> PPi + AMP + Acetyl-CoA + H+ | cytosol_0 | 6.2.1.1 | FSW8-bin-3.genome.CDS.2051 | -
2-(alpha-Hydroxyethyl)thiamine diphosphate:lipoamide | Lipoamide + 2-Hydroxyethyl-ThPP <-> TPP + S-Acetyldihydrolipoamide | cytosol_0 | 1.2.4.1 | FSW8-bin-3.genome.CDS.1820 | -
pyruvate thiamin diphosphate acetaldehydetransferase decarboxylating | Pyruvate + TPP + H+ -> CO2 + 2-Hydroxyethyl-ThPP | cytosol_0 | 1.2.4.1, 2.2.1.6, 4.1.1.1 | ((FSW8-bin-3.genome.CDS.1673 or FSW8-bin-3.genome.CDS.2520) and (FSW8-bin-3.genome.CDS.943 or FSW8-bin-3.genome.CDS.2523 or FSW8-bin-3.genome.CDS.1672 or FSW8-bin-3.genome.CDS.2521)) or ((FSW8-bin-3.genome.CDS.1820)) | -

Genes: FSW8-bin-3.genome.CDS.1820, FSW8-bin-3.genome.CDS.2940, FSW8-bin-3.genome.CDS.2726, FSW8-bin-3.genome.CDS.2627, FSW8-bin-3.genome.CDS.2721, FSW8-bin-3.genome.CDS.2724, FSW8-bin-3.genome.CDS.2389, FSW8-bin-3.genome.CDS.2725, FSW8-bin-3.genome.CDS.3104, FSW8-bin-3.genome.CDS.2110, FSW8-bin-3.genome.CDS.2238, FSW8-bin-3.genome.CDS.2301, FSW8-bin-3.genome.CDS.1673, FSW8-bin-3.genome.CDS.2520, FSW8-bin-3.genome.CDS.943, FSW8-bin-3.genome.CDS.2523, FSW8-bin-3.genome.CDS.1672, FSW8-bin-3.genome.CDS.2521, FSW8-bin-3.genome.CDS.2902, FSW8-bin-3.genome.CDS.2903, FSW8-bin-3.genome.CDS.2205, FSW8-bin-3.genome.CDS.2051, FSW8-bin-3.genome.CDS.2764, FSW8-bin-3.genome.CDS.1744